KBase model GCF_001420915.1: beta-Alanine metabolism
Organism: Agarivorans gilvus
7 reactions and 10 genes.
The model file names no subsystems; reactions are grouped by the subsystem or pathway that their identifiers have in BiGG, VMH, KEGG or MetaCyc, so a group may be only a fragment of its pathway.

- NAD + CoA + 3-Oxopropanoate <=> NADH + CO2 + Acetyl-CoA in the cytosol. 3-Oxopropanoate:NAD+ oxidoreductase (decarboxylating, CoA-acetylating) (EC 1.2.1.18, 1.2.1.27), encoded by AR383_RS12970.
- L-Alanine + 3-Oxopropanoate <=> Pyruvate + beta-Alanine in the cytosol. L-Alanine:3-oxopropanoate aminotransferase (EC 2.6.1.18), encoded by AR383_RS14425 and AR383_RS12975.
- NADH + 2 H+ + beta-Alanine <=> H2O + NAD + 3-Aminopropanal in the cytosol. 3-aminopropanal:NAD+ oxidoreductase (EC 1.2.1.-, 1.2.1.19, 1.2.1.3), encoded by AR383_RS09525 and AR383_RS05890 and AR383_RS10670.
- NH3 + H2O2 + 3-Aminopropanal => H2O + O2 + 1,3-Propanediamine in the cytosol. primary-amine oxidase (EC 1.4.3.21, 1.4.3.22, 1.4.3.6), no gene assigned.
- ATP + beta-Alanine + Pantoate => PPi + AMP + 2 H+ + PAN in the cytosol. (R)-Pantoate:beta-alanine ligase (AMP-forming) (EC 6.3.2.1), encoded by AR383_RS16470.
- 3-Hydroxypropanoyl-CoA <=> H2O + Acrylyl-CoA in the cytosol. 3-Hydroxypropionyl-CoA hydro-lyase (EC 4.2.1.116, 4.2.1.17), encoded by AR383_RS04500 and AR383_RS12910.
- L-Aspartate + H+ => CO2 + beta-Alanine in the cytosol. L-aspartate 1-carboxy-lyase (beta-alanine-forming) (EC 4.1.1.11, 4.1.1.15), encoded by AR383_RS16465.